L_lactis_310 (DriesClose/Validation-PaRMMoSaHN): L-methionine degradation II
Organism: an organism or community that the file does not name
4 reactions and 3 genes.

- H2O + L-Methionine => NH3 + MTTL + 2-Oxobutyrate in the cytosol. L-methionine methanethiol-lyase (deaminating;2-oxobutanoate-forming) (EC 4.4.1.11), encoded by MAHDIM_00730 or MAHDIM_04655 or MAHDIM_11165. KEGG R00654; MetaNetX MNXR101474.
- H2O + Selenomethionine <=> NH3 + 2-Oxobutyrate + Methaneselenol in the cytosol. Selenomethionine methanethiol-lyase (deaminating) (EC 4.4.1.1, 4.2.1.15), encoded by MAHDIM_00730 or MAHDIM_04655 or MAHDIM_11165. KEGG R04770; MetaNetX MNXR109104.
- L-Methionine <=> MTTL + 2-Aminobut-2-enoate in the cytosol. L-methionine methanethiol-lyase (EC 4.4.1.11), encoded by MAHDIM_00730 or MAHDIM_04655 or MAHDIM_11165. KEGG R08635; MetaNetX MNXR112155.
- H2O + 2-Aminobut-2-enoate => NH3 + 2-Oxobutyrate in the cytosol. 2-Aminobut-2-enoate aminohydrolase (spontaneous) (EC 4.4.1.1, 4.2.1.15), encoded by MAHDIM_00730 or MAHDIM_04655 or MAHDIM_11165. KEGG R08637; MetaNetX MNXR112157.

Genes: MAHDIM_00730, MAHDIM_04655, MAHDIM_11165